One subsystem of AGORA2 Lactobacillus salivarius CECT 5713, a genome-scale metabolic model of Lactobacillus salivarius CECT 5713, version 2.01: 18 reactions and 35 genes.
Reactions are grouped by the subsystem they have in other AGORA2 strains.

1. acetaldehyde dehydrogenase (acetylating), EC 1.2.1.10
   Acetaldehyde + Coenzyme A + Nicotinamide adenine dinucleotide <=> Acetyl-CoA + proton + Nicotinamide adenine dinucleotide - reduced  (cytoplasm)
   Genes: HN6_RS10670

2. Acetyl-CoA:carbon-dioxide ligase (ADP-forming), EC 6.4.1.2
   Acetyl-CoA + Carboxybiotin-carboxyl-carrier protein => Holocarboxylase (biotin covalent bound to Lys residue of apoC) + Malonyl-CoA  (cytoplasm)
   Genes: HN6_RS02615 and HN6_RS02610

3. phosphotransacetylase, EC 2.3.1.8
   Acetyl-CoA + hydrogenphosphate <=> Acetyl phosphate + Coenzyme A  (cytoplasm)
   Genes: HN6_RS06120 or WP_003710455.1

4. acetate kinase, EC 2.7.2.1
   Acetate + ATP <=> Acetyl phosphate + ADP  (cytoplasm)
   Genes: HN6_RS05930 or WP_014568536.1 or WP_014568640.1 or HN6_RS07015

5. acylphosphatase (2), EC 3.6.1.7
   Acetyl phosphate + Water => Acetate + proton + hydrogenphosphate  (cytoplasm)
   Genes: HN6_RS02955

6. Acyl-CoA hydrolase
   Acyl coenzyme A + Water <=> R total + Coenzyme A + 2 proton  (cytoplasm)
   Genes: HN6_RS09140

7. (R)-Acetoin racemase
   (R)-Acetoin <=> (S)-Acetoin  (cytoplasm)
   Genes: HN6_RS10150 or WP_011476680.1 or WP_014573645.1 or HN6_RS10895

8. alcohol dehydrogenase (glycerol), EC 1.1.1.1
   D-Glyceraldehyde + proton + Nicotinamide adenine dinucleotide - reduced <=> Glycerol + Nicotinamide adenine dinucleotide  (cytoplasm)
   Genes: HN6_RS07460 or HN6_RS10670 or HN6_RS10995 or HN6_RS09795

9. Dihydroxyacetone phosphotransferase, EC 2.7.1.121
   glycerone + Phosphoenolpyruvate => Dihydroxyacetone phosphate + Pyruvate  (cytoplasm)
   Genes: HN6_RS08660 or HN6_RS08660 or HN6_RS08665 or HN6_RS08670

10. 2-aceto-2-hydroxybutanoate synthase, EC 2.2.1.6
   2-Oxobutanoate + proton + Pyruvate => (S)-2-Aceto-2-hydroxybutanoate + Carbon dioxide  (cytoplasm)
   Genes: WP_014568104.1

11. D-Lactate Dehydrogenase, EC 1.1.1.28
   D-lactate + Nicotinamide adenine dinucleotide <=> proton + Nicotinamide adenine dinucleotide - reduced + Pyruvate  (cytoplasm)
   Genes: HN6_RS10595 or HN6_RS01670 or HN6_RS10595 or HN6_RS01670

12. pyruvate formate lyase, EC 2.3.1.54
   Coenzyme A + Pyruvate => Acetyl-CoA + Formate  (cytoplasm)
   Genes: HN6_RS10530 or HN6_RS10525

13. pyruvate oxidase, EC 1.2.3.3
   proton + O2 + hydrogenphosphate + Pyruvate => Acetyl phosphate + Carbon dioxide + Hydrogen peroxide  (cytoplasm)
   Genes: HN6_RS00080 or WP_003701439.1 or WP_014568666.1 or HN6_RS07300

14. D-Lactate dehydrogenase irreversible, EC 1.1.2.4, 1.1.2.5
   2 Ferricytochrome c + D-lactate => 2 Ferrocytochrome C + 2 proton + Pyruvate  (cytoplasm)
   Genes: HN6_RS01670 or HN6_RS10595

15. D-lactate dehydrogenase, EC 1.1.2.4
   D-lactate + Ubiquinone-8 => Pyruvate + Ubiquinol-8  (cytoplasm)
   Genes: HN6_RS01670 or HN6_RS10595

16. L-Lactate dehydrogenase, irreversible
   2 Ferricytochrome c + L-lactate => 2 Ferrocytochrome C + 2 proton + Pyruvate  (cytoplasm)
   Genes: WP_014568662.1 or HN6_RS03595 or HN6_RS08505 or HN6_RS07250 or WP_011476460.1

17. L-Lactate dehydrogenase (ubiquinone), EC 1.1.2.3
   L-lactate + Ubiquinone-8 => Pyruvate + Ubiquinol-8  (cytoplasm)
   Genes: HN6_RS08505 or HN6_RS07250 or WP_011476460.1 or WP_014568662.1 or HN6_RS03595

18. L-Lactate dehydrogenase (menaquinone), EC 1.1.2.3
   L-lactate + Menaquinone 8 => Menaquinol 8 + Pyruvate  (cytoplasm)
   Genes: HN6_RS03595 or WP_014568662.1 or HN6_RS07250 or WP_011476460.1 or HN6_RS08505

Subsystem: Pyruvate metabolism